# Lysosome - Burkholderia pseudomallei MSHR346
KEGG pathway bpr04142
Organism: Burkholderia pseudomallei MSHR346 (Prokaryotes > Bacteria > Betaproteobacteria > Burkholderia)
Genes are placed on KEGG's reference pathway by orthology. The organism may not use every step.
Class: Cellular Processes > Transport and catabolism

[Genes]
- GBP346_A0467: chitobiase [K12373; EC 3.2.1.52]
- GBP346_A0564: glycosyl hydrolase, family 2 [K01192; EC 3.2.1.25]
- GBP346_B2137: deoxyribonuclease II [K01158; EC 3.1.22.1]
